173.210 (emmamglass/PATHGENN): Terpenoid backbone biosynthesis
Organism: Leptospira interrogans
11 reactions and 10 genes.
The model file names no subsystems; reactions are grouped by the subsystem or pathway that their identifiers have in BiGG, VMH, KEGG or MetaCyc, so a group may be only a fragment of its pathway.
The model names genes by KEGG entries, such as lil:LA_3160. These are probably homologs, not this organism's own genes.

- 2-C-methyl-D-erythritol2-4-cyclodiphosphate + 2 Reducedferredoxin + 2 H+ <=> 2 Oxidizedferredoxin + H2O + 1-Hydroxy-2-methyl-2-butenyl 4-diphosphate in the cytosol. (E)-4-hydroxy-3-methylbut-2-en-1-yl-diphosphate:oxidized ferredoxin (EC 1.17.7.1), encoded by lil:LA_3160 or azz:DEW08_08080.
- 1-Hydroxy-2-methyl-2-butenyl 4-diphosphate + NADH + H+ => DMAPP + H2O + NAD in the cytosol. (E)-4-hydroxy-3-methylbut-2-en-1-yl diphosphate reductase (EC 1.17.1.2), encoded by piv:NCTC13079_00754 or lil:LA_2420.
- Isopentenyldiphosphate + DMAPP => PPi + H+ + Geranyldiphosphate in the cytosol. (2E,6E)-farnesyl diphosphate synthetase (EC 2.5.1.1), encoded by lil:LA_0326.
- Geranyldiphosphate + Isopentenyldiphosphate => Farnesyldiphosphate + PPi + H+ in the cytosol. (2E,6E)-farnesyl diphosphate synthase (EC 2.5.1.10), encoded by lil:LA_0326.
- Isopentenyldiphosphate + Farnesyldiphosphate => Geranylgeranyl diphosphate + PPi + H+ in the cytosol. Trans,Trans-Farnesyl-Diphosphate:Isopentenyl-Diphosphate Farnesyltranstransferase (EC 2.5.1.29), encoded by lil:LA_0326.
- 5 Isopentenyldiphosphate + Farnesyldiphosphate => 5 PPi + 5 H+ + Farnesylfarnesylgeraniol in the cytosol. (2E,6E)-Farnesyl-Diphosphate:Isopentenyl-Diphosphate Farnesyltranstransferase (Adding 5 Isopentenyl Units) (EC 2.5.1.90), encoded by lil:LA_3216.
- NADPH + H+ + 1-Hydroxy-2-methyl-2-butenyl 4-diphosphate => Isopentenyldiphosphate + H2O + NADP in the cytosol. (E)-4-hydroxy-3-methylbut-2-en-1-yl diphosphate reductase (EC 1.17.1.2), encoded by piv:NCTC13079_00754 or lil:LA_2420.
- trans,trans,cis-Geranylgeranyl diphosphate + 7 Isopentenyldiphosphate => 7 PPi + 7 H+ + Bactoprenyl diphosphate in the cytosol. Di-Trans,Poly-Cis-Decaprenyl-Diphosphate:Isopentenyl-Diphosphate (EC 2.5.1.31), encoded by lil:LA_3294.
- CMP + 2-C-methyl-D-erythritol2-4-cyclodiphosphate => 2-phospho-4--cytidine5-diphospho-2-C-methyl-D-erythritol in the cytosol. 2-C-methyl-D-erythritol 2,4-cyclodiphosphate synthase (EC 4.6.1.12), encoded by lic:LIC_10610.
- 4--cytidine5-diphospho-2-C-methyl-D-erythritol + ATP <=> ADP + H+ + 2-phospho-4--cytidine5-diphospho-2-C-methyl-D-erythritol in the cytosol. Cdp-Me Kinase (EC 2.7.1.148), encoded by lil:LA_3824.
- 2-C-methyl-D-erythritol4-phosphate + NADP <=> NADPH + H+ + 1-deoxy-D-xylulose5-phosphate in the cytosol. 1-Deoxy-D-xylulose-5-phosphate isomeroreductase (EC 1.1.1.267), encoded by lis:LIL_10940.